A KEGG organism pathway
Organism: Amycolatopsis rhabdoformis (Prokaryotes > Bacteria > Actinomycetota > Amycolatopsis)
The steps and any description are KEGG's general ones. This genome's genes are matched to them by orthology.
Only part of this genome's gene assignments is listed here. (part 3 of 6)

[Reaction sequence 42 (genes listed for only part of it)]
6) Uroporphyrinogen III <=> Coproporphyrinogen III. Uroporphyrinogen III <=> Coproporphyrinogen III + 4 CO2 (R03197, EC 4.1.1.37). Catalysed by uroporphyrinogen decarboxylase: hemE (VSH64_02560).
7) Coproporphyrinogen III <=> Coproporphyrin III. Coproporphyrinogen III + 3 Oxygen <=> Coproporphyrin III + 3 Hydrogen peroxide (R04178, EC 1.3.3.15). Catalysed by protoporphyrinogen/coproporphyrinogen III oxidase: hemG (VSH64_02565).
8) Coproporphyrin III <=> Fe-coproporphyrin III. Reaction R11329.
9) Fe-coproporphyrin III <=> Heme. Fe-coproporphyrin III + 2 Hydrogen peroxide <=> Heme + 2 CO2 + 4 H2O (R11522, EC 1.3.98.5). Catalysed by hydrogen peroxide-dependent heme synthase: hemQ (VSH64_02570).

[Reaction sequence 43 (genes listed for only part of it)]
1) Sulfur-carrier protein <=> Adenylyl-[sulfur-carrier protein]. Reaction R07459.
2) Adenylyl-[sulfur-carrier protein] <=> Thiocarboxy-[sulfur-carrier protein]. Reaction R07461.
3) New starting compound: Glycine <=> Iminoglycine. Glycine + Oxygen <=> Iminoglycine + Hydrogen peroxide (R07463, EC 1.4.3.19). Catalysed by glycine oxidase: thiO (VSH64_32785).
4) 1-Deoxy-D-xylulose 5-phosphate + Iminoglycine + Thiocarboxy-[sulfur-carrier protein] <=> 2-[(2R,5Z)-2-Carboxy-4-methylthiazol-5(2H)-ylidene]ethyl phosphate. 1-Deoxy-D-xylulose 5-phosphate + Iminoglycine + Thiocarboxy-[sulfur-carrier protein] <=> 2-[(2R,5Z)-2-Carboxy-4-methylthiazol-5(2H)-ylidene]ethyl phosphate + Sulfur-carrier protein + 2 H2O (R10247, EC 2.8.1.10). Catalysed by thiazole synthase: VSH64_32775.
5) 2-[(2R,5Z)-2-Carboxy-4-methylthiazol-5(2H)-ylidene]ethyl phosphate <=> 2-(2-Carboxy-4-methylthiazol-5-yl)ethyl phosphate. Reaction R09977.
6) New starting compound: Aminoimidazole ribotide <=> 4-Amino-2-methyl-5-(phosphooxymethyl)pyrimidine. Aminoimidazole ribotide + S-Adenosyl-L-methionine <=> 4-Amino-2-methyl-5-(phosphooxymethyl)pyrimidine + 5'-Deoxyadenosine + L-Methionine + Formate + CO (R03472, EC 4.1.99.17). Catalysed by phosphomethylpyrimidine synthase: thiC (VSH64_32730).
7) 4-Amino-2-methyl-5-(phosphooxymethyl)pyrimidine <=> 4-Amino-5-hydroxymethyl-2-methylpyrimidine diphosphate. ATP + 4-Amino-2-methyl-5-(phosphooxymethyl)pyrimidine <=> ADP + 4-Amino-5-hydroxymethyl-2-methylpyrimidine diphosphate (R04509, EC 2.7.4.7). Catalysed by hydroxymethylpyrimidine/phosphomethylpyrimidine kinase: thiD (VSH64_32735), thiD (VSH64_32760).
8) 4-Amino-5-hydroxymethyl-2-methylpyrimidine diphosphate + 2-(2-Carboxy-4-methylthiazol-5-yl)ethyl phosphate <=> Thiamin monophosphate. 4-Amino-5-hydroxymethyl-2-methylpyrimidine diphosphate + 2-(2-Carboxy-4-methylthiazol-5-yl)ethyl phosphate <=> Thiamin monophosphate + Diphosphate + CO2 (R10712, EC 2.5.1.3). Catalysed by thiamine-phosphate pyrophosphorylase: thiE (VSH64_32790).
9) Thiamin monophosphate <=> Thiamin diphosphate. Reaction R00617.

[Reaction sequence 44 (genes listed for only part of it)]
1) Uracil <=> 5,6-Dihydrouracil. Reaction R00978 or R00977.
2) 5,6-Dihydrouracil <=> 3-Ureidopropionate. 5,6-Dihydrouracil + H2O <=> 3-Ureidopropionate (R02269, EC 3.5.2.2). Catalysed by dihydropyrimidinase: VSH64_27565.
3) 3-Ureidopropionate <=> beta-Alanine. 3-Ureidopropionate + H2O <=> beta-Alanine + CO2 + Ammonia (R00905, EC 3.5.1.6). Catalysed by beta-ureidopropionase / N-carbamoyl-L-amino-acid hydrolase: VSH64_43995.
4) New starting compound: Thymine <=> (R)-5,6-Dihydrothymine. Reaction R01415 or R11026.
5) (R)-5,6-Dihydrothymine <=> (R)-3-Ureidoisobutyrate. (R)-5,6-Dihydrothymine + H2O <=> (R)-3-Ureidoisobutyrate (R03055, EC 3.5.2.2). Catalysed by dihydropyrimidinase: VSH64_27565.
6) (R)-3-Ureidoisobutyrate <=> (R)-3-Amino-2-methylpropanoate. (R)-3-Ureidoisobutyrate + H2O <=> (R)-3-Amino-2-methylpropanoate + CO2 + Ammonia (R04666, EC 3.5.1.6). Catalysed by beta-ureidopropionase / N-carbamoyl-L-amino-acid hydrolase: VSH64_43995.

[Reaction sequence 45 (genes listed for only part of it)]
1) ADP <=> dADP. Reaction R02017.
2) dADP <=> dATP. ATP + dADP <=> ADP + dATP (R01137, EC 2.7.4.6). Catalysed by nucleoside-diphosphate kinase: ndk.
3) New starting compound: GDP <=> dGDP. Reaction R02019.
4) dGDP <=> dGTP. ATP + dGDP <=> ADP + dGTP (R01857, EC 2.7.4.6). Catalysed by nucleoside-diphosphate kinase: ndk.
5) New starting compound: CDP <=> dCDP. Reaction R02024.
6) dCDP <=> dCTP. ATP + dCDP <=> ADP + dCTP (R02326, EC 2.7.4.6). Catalysed by nucleoside-diphosphate kinase: ndk.
7) New starting compound: UDP <=> dUDP. Reaction R02018.
8) dUDP <=> dUTP. Reaction R02331 (ndk), as in step 2 of reaction sequence 21.

[Reaction sequence 46 (genes listed for only part of it)]
1) L-Aspartate <=> Iminoaspartate. Reaction R00481 or R07410 or R07407.
2) Iminoaspartate <=> Quinolinate. Quinolinate + 2 H2O + Orthophosphate <=> Iminoaspartate + Glycerone phosphate (R04292, EC 2.5.1.72). Catalysed by quinolinate synthase: nadA (VSH64_00315).
3) Quinolinate <=> Nicotinate D-ribonucleotide. Nicotinate D-ribonucleotide + Diphosphate + CO2 <=> Quinolinate + 5-Phospho-alpha-D-ribose 1-diphosphate (R03348, EC 2.4.2.19). Catalysed by nicotinate-nucleotide pyrophosphorylase (carboxylating): nadC (VSH64_00325).
4) Nicotinate D-ribonucleotide <=> Deamino-NAD+. ATP + Nicotinate D-ribonucleotide <=> Diphosphate + Deamino-NAD+ (R03005, EC 2.7.7.18). Catalysed by nicotinate-nucleotide adenylyltransferase: nadD (VSH64_22855).
5) Deamino-NAD+ <=> NAD+. ATP + Deamino-NAD+ + Ammonia <=> AMP + Diphosphate + NAD+ (R00189, EC 6.3.1.5). Catalysed by NAD+ synthase: nadE (VSH64_11000).

[Reaction sequence 47 (genes listed for only part of it)]
1) Betaine <=> N,N-Dimethylglycine. Reaction R13016.
2) N,N-Dimethylglycine <=> Sarcosine. Reaction R01564 or R01565 or R13028.
3) Sarcosine <=> Glycine. Sarcosine + H2O + Oxygen <=> Glycine + Formaldehyde + Hydrogen peroxide (R00610, EC 1.5.3.1). Catalysed by sarcosine oxidase: solA (VSH64_20955), solA (VSH64_29355); sarcosine oxidase, subunit beta: VSH64_11860; sarcosine oxidase, subunit gamma: VSH64_11875. Alternatively: Sarcosine + Tetrahydrofolate + Oxygen <=> Glycine + 5,10-Methylenetetrahydrofolate + Hydrogen peroxide (R12967, EC 1.5.3.24). Catalysed by sarcosine oxidase, subunit beta: VSH64_11860; sarcosine oxidase, subunit gamma: VSH64_11875.
4) Glycine <=> L-Serine. 5,10-Methylenetetrahydrofolate + Glycine + H2O <=> Tetrahydrofolate + L-Serine (R00945, EC 2.1.2.1). Catalysed by glycine hydroxymethyltransferase: glyA (VSH64_11855), glyA (VSH64_33600), glyA (VSH64_47030).
5) L-Serine <=> Pyruvate. L-Serine <=> Pyruvate + Ammonia (R00220, EC 4.3.1.19). Catalysed by threonine dehydratase: VSH64_06435, VSH64_06445, ilvA (VSH64_29840), ilvA (VSH64_46355).

[Reaction sequence 48 (genes listed for only part of it)]
1) L-Glutamate <=> 4-Aminobutanoate. Reaction R00261.
2) 4-Aminobutanoate <=> Succinate semialdehyde. 4-Aminobutanoate + 2-Oxoglutarate <=> Succinate semialdehyde + L-Glutamate (R01648, EC 2.6.1.19). Catalysed by 4-aminobutyrate aminotransferase: VSH64_28795, VSH64_38065; 4-aminobutyrate aminotransferase / (S)-3-amino-2-methylpropionate transaminase / 5-aminovalerate transaminase: gabT (VSH64_43495).
3) Succinate semialdehyde <=> Succinate. Succinate semialdehyde + NAD+ + H2O <=> Succinate + NADH + H+ (R00713, EC 1.2.1.16). Catalysed by succinate-semialdehyde dehydrogenase / glutarate-semialdehyde dehydrogenase: VSH64_20790. Alternatively: Succinate semialdehyde + NADP+ + H2O <=> Succinate + NADPH + H+ (R00714, EC 1.2.1.16, 1.2.1.79). Catalysed by succinate-semialdehyde dehydrogenase / glutarate-semialdehyde dehydrogenase: VSH64_20790.

[Reaction sequence 49 (genes listed for only part of it)]
1) IMP <=> Xanthosine 5'-phosphate. Reaction R01130.
2) Xanthosine 5'-phosphate <=> GMP. ATP + Xanthosine 5'-phosphate + Ammonia <=> AMP + Diphosphate + GMP (R01230, EC 6.3.5.2). Catalysed by GMP synthase (glutamine-hydrolysing): guaA (VSH64_41485). Alternatively: ATP + Xanthosine 5'-phosphate + L-Glutamine + H2O <=> AMP + Diphosphate + GMP + L-Glutamate (R01231, EC 6.3.5.2). Catalysed by GMP synthase (glutamine-hydrolysing): guaA.
3) GMP <=> GDP. Reaction R00332.
4) GDP <=> GTP. ATP + GDP <=> ADP + GTP (R00330, EC 2.7.4.6). Catalysed by nucleoside-diphosphate kinase: ndk.

[Reaction sequence 50 (genes listed for only part of it)]
1) L-Histidine <=> Urocanate. L-Histidine <=> Urocanate + Ammonia (R01168, EC 4.3.1.3). Catalysed by histidine ammonia-lyase: VSH64_44900.
2) Urocanate <=> 4-Imidazolone-5-propanoate. 4-Imidazolone-5-propanoate <=> Urocanate + H2O (R02914, EC 4.2.1.49). Catalysed by urocanate hydratase: hutU (VSH64_43990).
3) 4-Imidazolone-5-propanoate <=> N-Formimino-L-glutamate. 4-Imidazolone-5-propanoate + H2O <=> N-Formimino-L-glutamate (R02288, EC 3.5.2.7). Catalysed by imidazolonepropionase: hutI (VSH64_44005).
4) N-Formimino-L-glutamate <=> N-Formyl-L-glutamate. Reaction R02286.
5) N-Formyl-L-glutamate <=> L-Glutamate. Reaction R00525.

[Reaction sequence 51 (genes listed for only part of it)]
1) Catechol <=> cis,cis-Muconate. Catechol + Oxygen <=> cis,cis-Muconate (R00817, EC 1.13.11.1). Catalysed by catechol 1,2-dioxygenase: catA (VSH64_19145), catA (VSH64_31580).
2) cis,cis-Muconate <=> (S)-5-Oxo-2,5-dihydrofuran-2-acetate. Reaction R06989.
3) (S)-5-Oxo-2,5-dihydrofuran-2-acetate <=> 2-Oxo-2,3-dihydrofuran-5-acetate (R06990, EC 5.3.3.4). Catalysed by muconolactone D-isomerase: catC (VSH64_31575).
4) 2-Oxo-2,3-dihydrofuran-5-acetate <=> 3-Oxoadipate. 2-Oxo-2,3-dihydrofuran-5-acetate + H2O <=> 3-Oxoadipate (R02991, EC 3.1.1.24). Catalysed by 3-oxoadipate enol-lactonase: VSH64_05640, VSH64_14640, VSH64_39060; 3-oxoadipate enol-lactonase / 4-carboxymuconolactone decarboxylase: pcaD (VSH64_09980).

[Reaction sequence 52]
1) Phthalate <=> cis-4,5-Dihydroxycyclohexa-1(6),2-diene-1,2-dicarboxylate. Phthalate + Oxygen + NADH + H+ <=> cis-4,5-Dihydroxycyclohexa-1(6),2-diene-1,2-dicarboxylate + NAD+ (R03630, EC 1.14.12.7). Catalysed by phthalate 4,5-dioxygenase: VSH64_09950, VSH64_16450.
2) cis-4,5-Dihydroxycyclohexa-1(6),2-diene-1,2-dicarboxylate <=> 4,5-Dihydroxyphthalate. cis-4,5-Dihydroxycyclohexa-1(6),2-diene-1,2-dicarboxylate + NAD+ <=> 4,5-Dihydroxyphthalate + NADH + H+ (R05275, EC 1.3.1.64). Catalysed by phthalate 4,5-cis-dihydrodiol dehydrogenase: VSH64_08850.
3) 4,5-Dihydroxyphthalate <=> 3,4-Dihydroxybenzoate. 4,5-Dihydroxyphthalate <=> 3,4-Dihydroxybenzoate + CO2 (R01635, EC 4.1.1.55). Catalysed by 4,5-dihydroxyphthalate decarboxylase: VSH64_16320, VSH64_16400.

[Reaction sequence 53 (genes listed for only part of it)]
1) GMP <=> Guanosine. GMP + H2O <=> Guanosine + Orthophosphate (R01227, EC 3.1.3.5). Catalysed by 5'-nucleotidase: VSH64_32425; 5'/3'-nucleotidase: VSH64_19660.
2) Guanosine <=> Guanine. Guanosine + Orthophosphate <=> Guanine + alpha-D-Ribose 1-phosphate (R02147, EC 2.4.2.1). Catalysed by purine-nucleoside/S-methyl-5'-thioadenosine phosphorylase / adenosine deaminase: pgeF.
3) Guanine <=> Xanthine. Reaction R01676.
4) Xanthine <=> Urate. Reaction R02103 (VSH64_44950), as in step 1 of reaction sequence 7.

[Reaction sequence 54 (genes listed for only part of it)]
1) 5-(2-Hydroxyethyl)-4-methylthiazole <=> 4-Methyl-5-(2-phosphooxyethyl)thiazole. Reaction R04448.
2) New starting compound: 4-Amino-5-hydroxymethyl-2-methylpyrimidine <=> 4-Amino-2-methyl-5-(phosphooxymethyl)pyrimidine. ATP + 4-Amino-5-hydroxymethyl-2-methylpyrimidine <=> ADP + 4-Amino-2-methyl-5-(phosphooxymethyl)pyrimidine (R03471, EC 2.7.1.49). Catalysed by hydroxymethylpyrimidine/phosphomethylpyrimidine kinase: thiD.
3) 4-Amino-2-methyl-5-(phosphooxymethyl)pyrimidine <=> 4-Amino-5-hydroxymethyl-2-methylpyrimidine diphosphate. Reaction R04509 (thiD), as in step 7 of reaction sequence 43.
4) 4-Amino-5-hydroxymethyl-2-methylpyrimidine diphosphate + 4-Methyl-5-(2-phosphooxyethyl)thiazole <=> Thiamin monophosphate. 4-Amino-5-hydroxymethyl-2-methylpyrimidine diphosphate + 4-Methyl-5-(2-phosphooxyethyl)thiazole <=> Diphosphate + Thiamin monophosphate (R03223, EC 2.5.1.3). Catalysed by thiamine-phosphate pyrophosphorylase: thiE.

[Reaction sequence 55 (genes listed for only part of it)]
1) L-Glutamate + L-Cysteine <=> gamma-L-Glutamyl-L-cysteine. Reaction R00894.
2) New starting compound: L-Histidine <=> Hercynine. L-Histidine + 3 S-Adenosyl-L-methionine + H+ <=> Hercynine + 3 S-Adenosyl-L-homocysteine (R01169, EC 2.1.1.44). Catalysed by L-histidine Nalpha-methyltransferase: egtD (VSH64_13530).
3) gamma-L-Glutamyl-L-cysteine + Hercynine <=> gamma-L-Glutamyl-S-(hercyn-2-yl)-L-cysteine S-oxide. Hercynine + gamma-L-Glutamyl-L-cysteine + Oxygen <=> gamma-L-Glutamyl-S-(hercyn-2-yl)-L-cysteine S-oxide + H2O (R11013, EC 1.14.99.50). Catalysed by gamma-glutamyl hercynylcysteine S-oxide synthase: egtB (VSH64_13540).
4) gamma-L-Glutamyl-S-(hercyn-2-yl)-L-cysteine S-oxide <=> S-(Hercyn-2-yl)-L-cysteine S-oxide. gamma-L-Glutamyl-S-(hercyn-2-yl)-L-cysteine S-oxide + H2O <=> S-(Hercyn-2-yl)-L-cysteine S-oxide + L-Glutamate (R11021, EC 3.5.1.118). Catalysed by gamma-glutamyl hercynylcysteine S-oxide hydrolase: egtC (VSH64_13535).
5) S-(Hercyn-2-yl)-L-cysteine S-oxide <=> Ergothioneine. Reaction R11023.

[Reaction sequence 56 (genes listed for only part of it)]
1) 3-Phospho-D-glycerate <=> 3-Phosphonooxypyruvate. Reaction R01513.
2) 3-Phosphonooxypyruvate <=> O-Phospho-L-serine. O-Phospho-L-serine + 2-Oxoglutarate <=> 3-Phosphonooxypyruvate + L-Glutamate (R04173, EC 2.6.1.52). Catalysed by phosphoserine aminotransferase: serC (VSH64_32260).
3) O-Phospho-L-serine <=> L-Serine. O-Phospho-L-serine + H2O <=> L-Serine + Orthophosphate (R00582, EC 3.1.3.3). Catalysed by phosphoserine phosphatase: serB (VSH64_28025).

[Reaction sequence 57 (genes listed for only part of it)]
1) L-Methionine <=> S-Adenosyl-L-methionine. Orthophosphate + Diphosphate + S-Adenosyl-L-methionine <=> ATP + L-Methionine + H2O (R00177, EC 2.5.1.6). Catalysed by S-adenosylmethionine synthetase: metK (VSH64_03110).
2) S-Adenosyl-L-methionine <=> S-Adenosyl-L-homocysteine. Reaction R04858.
3) S-Adenosyl-L-homocysteine <=> L-Homocysteine. Reaction R00192.
4) L-Serine + L-Homocysteine <=> L-Cystathionine. L-Serine + L-Homocysteine <=> L-Cystathionine + H2O (R01290, EC 4.2.1.22). Catalysed by cystathionine beta-synthase: VSH64_29870.

[Further reactions]
Acetoacetyl-[acp] <=> (3R)-3-Hydroxybutanoyl-[acyl-carrier protein]. (3R)-3-Hydroxybutanoyl-[acyl-carrier protein] + NADP+ <=> Acetoacetyl-[acp] + NADPH + H+ (R04533, EC 1.1.1.100). Catalysed by 3-oxoacyl-[acyl-carrier protein] reductase: VSH64_44745.
3-Oxohexanoyl-[acp] <=> (3R)-3-Hydroxyhexanoyl-[acyl-carrier protein]. (3R)-3-Hydroxyhexanoyl-[acyl-carrier protein] + NADP+ <=> 3-Oxohexanoyl-[acp] + NADPH + H+ (R04953, EC 1.1.1.100). Catalysed by 3-oxoacyl-[acyl-carrier protein] reductase: VSH64_44745.
3-Oxooctanoyl-[acp] <=> (3R)-3-Hydroxyoctanoyl-[acyl-carrier protein]. (3R)-3-Hydroxyoctanoyl-[acyl-carrier protein] + NADP+ <=> 3-Oxooctanoyl-[acp] + NADPH + H+ (R04536, EC 1.1.1.100). Catalysed by 3-oxoacyl-[acyl-carrier protein] reductase: VSH64_44745.
3-Oxodecanoyl-[acp] <=> (3R)-3-Hydroxydecanoyl-[acyl-carrier protein]. (3R)-3-Hydroxydecanoyl-[acyl-carrier protein] + NADP+ <=> 3-Oxodecanoyl-[acp] + NADPH (R04534, EC 1.1.1.100). Catalysed by 3-oxoacyl-[acyl-carrier protein] reductase: VSH64_44745.
3-Oxododecanoyl-[acp] <=> (3R)-3-Hydroxydodecanoyl-[acyl-carrier protein]. (3R)-3-Hydroxydodecanoyl-[acyl-carrier protein] + NADP+ <=> 3-Oxododecanoyl-[acp] + NADPH + H+ (R04964, EC 1.1.1.100). Catalysed by 3-oxoacyl-[acyl-carrier protein] reductase: VSH64_44745.
3-Oxotetradecanoyl-[acp] <=> (3R)-3-Hydroxytetradecanoyl-[acyl-carrier protein]. (3R)-3-Hydroxytetradecanoyl-[acyl-carrier protein] + NADP+ <=> 3-Oxotetradecanoyl-[acp] + NADPH + H+ (R04566, EC 1.1.1.100). Catalysed by 3-oxoacyl-[acyl-carrier protein] reductase: VSH64_44745.
3-Oxohexadecanoyl-[acp] <=> (3R)-3-Hydroxypalmitoyl-[acyl-carrier protein]. (3R)-3-Hydroxypalmitoyl-[acyl-carrier protein] + NADP+ <=> 3-Oxohexadecanoyl-[acp] + NADPH + H+ (R04543, EC 1.1.1.100). Catalysed by 3-oxoacyl-[acyl-carrier protein] reductase: VSH64_44745.
(25R)-3alpha,7alpha,12alpha-Trihydroxy-5beta-cholestan-26-oyl-CoA <=> (25S)-3alpha,7alpha,12alpha-Trihydroxy-5beta-cholestan-26-oyl-CoA (R08734, EC 5.1.99.4). Catalysed by alpha-methylacyl-CoA racemase: VSH64_01520.
(25R)-3alpha,7alpha-Dihydroxy-5beta-cholestanoyl-CoA <=> (25S)-3alpha,7alpha-Dihydroxy-5beta-cholestanoyl-CoA (R08739, EC 5.1.99.4). Catalysed by alpha-methylacyl-CoA racemase: VSH64_01520.
Acetyl-CoA <=> Malonyl-CoA. ATP + Acetyl-CoA + HCO3- <=> ADP + Orthophosphate + Malonyl-CoA (R00742, EC 6.4.1.2). Catalysed by acetyl-CoA carboxylase, biotin carboxylase subunit: VSH64_14150; acetyl-CoA carboxylase biotin carboxyl carrier protein: VSH64_14155; acetyl-CoA/propionyl-CoA/long-chain acyl-CoA carboxylase, biotin carboxylase, biotin carboxyl carrier protein: VSH64_15110, VSH64_42260; acetyl-CoA/propionyl-CoA carboxylase: VSH64_19335.
3-Oxopropanoate <=> 3-Hydroxypropanoate. 3-Hydroxypropanoate + NADP+ <=> 3-Oxopropanoate + NADPH + H+ (R09289, EC 1.1.1.-). Catalysed by 3-hydroxy acid dehydrogenase / malonic semialdehyde reductase: VSH64_31510.
3-Hydroxypropionyl-CoA <=> Propenoyl-CoA. 3-Hydroxypropionyl-CoA <=> Propenoyl-CoA + H2O (R03045, EC 4.2.1.17). Catalysed by enoyl-CoA hydratase: VSH64_06600, VSH64_27500, VSH64_46215; 3-hydroxyacyl-CoA dehydrogenase / enoyl-CoA hydratase / 3-hydroxybutyryl-CoA epimerase: VSH64_28870.
Propenoyl-CoA <=> Propanoyl-CoA. Propanoyl-CoA + NADP+ <=> Propenoyl-CoA + NADPH + H+ (R00919, EC 1.3.1.-). Catalysed by acrylyl-CoA reductase (NADPH): VSH64_22155.
Long-chain trans-2-enoyl-[acyl-carrier protein] => Long-chain acyl-[acyl-carrier protein]. Long-chain acyl-[acyl-carrier protein] + NAD+ <=> Long-chain trans-2-enoyl-[acyl-carrier protein] + NADH + H+ (R13261, EC 1.3.1.118). Catalysed by meromycolic acid enoyl-[acyl-carrier protein] reductase: fabI (VSH64_13425).
Very-long-chain trans-2-enoyl-[acyl-carrier protein] => Very-long-chain acyl-[acyl-carrier protein]. Very-long-chain acyl-[acyl-carrier protein] + NAD+ <=> Very-long-chain trans-2-enoyl-[acyl-carrier protein] + NADH + H+ (R13265, EC 1.3.1.118). Catalysed by meromycolic acid enoyl-[acyl-carrier protein] reductase: fabI.
Ultra-long-chain mono-unsaturated trans-2-enoyl-[acyl-carrier protein] <=> Ultra-long-chain mono-unsaturated acyl-[acyl-carrier protein]. Ultra-long-chain mono-unsaturated acyl-[acyl-carrier protein] + NAD+ <=> Ultra-long-chain mono-unsaturated trans-2-enoyl-[acyl-carrier protein] + NADH + H+ (R13269, EC 1.3.1.118). Catalysed by meromycolic acid enoyl-[acyl-carrier protein] reductase: fabI.
Ultra-long-chain di-unsaturated trans-2-enoyl-[acyl-carrier protein] <=> Ultra-long-chain di-unsaturated acyl-[acyl-carrier protein]. Ultra-long-chain di-unsaturated acyl-[acyl-carrier protein] + NAD+ <=> Ultra-long-chain di-unsaturated trans-2-enoyl-[acyl-carrier protein] + NADH + H+ (R13273, EC 1.3.1.118). Catalysed by meromycolic acid enoyl-[acyl-carrier protein] reductase: fabI.
Catechol <=> 2-Hydroxymuconate semialdehyde. Catechol + Oxygen <=> 2-Hydroxymuconate semialdehyde (R00816, EC 1.13.11.2). Catalysed by catechol 2,3-dioxygenase: VSH64_25890.
gamma-Oxalocrotonate <=> 2-Hydroxy-2,4-pentadienoate. gamma-Oxalocrotonate <=> 2-Hydroxy-2,4-pentadienoate + CO2 (R02602, EC 4.1.1.77). Catalysed by 2-oxo-3-hexenedioate decarboxylase: VSH64_19090, VSH64_35370.
2-Hydroxy-2,4-pentadienoate <=> 4-Hydroxy-2-oxopentanoate. 2-Hydroxy-2,4-pentadienoate + H2O <=> 4-Hydroxy-2-oxopentanoate (R02601, EC 4.2.1.80). Catalysed by 2-keto-4-pentenoate hydratase: VSH64_30320.
4-Hydroxy-2-oxopentanoate <=> Pyruvate + Acetaldehyde. Acetaldehyde + Pyruvate <=> 4-Hydroxy-2-oxopentanoate (R00750, EC 4.1.3.39). Catalysed by 4-hydroxy 2-oxovalerate aldolase: dmpG (VSH64_13785), dmpG (VSH64_19085), dmpG (VSH64_22200), dmpG (VSH64_30310), dmpG (VSH64_31450).
Acetaldehyde <=> Acetyl-CoA. Acetaldehyde + CoA + NAD+ <=> Acetyl-CoA + NADH + H+ (R00228, EC 1.2.1.10). Catalysed by acetaldehyde dehydrogenase: VSH64_22205, VSH64_31445.
4-Methylcatechol <=> 2-Hydroxy-5-methyl-cis,cis-muconic semialdehyde. 4-Methylcatechol + Oxygen <=> 2-Hydroxy-5-methyl-cis,cis-muconic semialdehyde (R05295, EC 1.13.11.2). Catalysed by catechol 2,3-dioxygenase: VSH64_25890.
2-Oxo-5-methyl-cis-muconate <=> 2-Hydroxy-cis-hex-2,4-dienoate. 2-Oxo-5-methyl-cis-muconate <=> 2-Hydroxy-cis-hex-2,4-dienoate + CO2 (R05374, EC 4.1.1.77). Catalysed by 2-oxo-3-hexenedioate decarboxylase: VSH64_19090, VSH64_35370.
OPC8-CoA <=> trans-2-Enoyl-OPC8-CoA. OPC8-CoA + FAD <=> trans-2-Enoyl-OPC8-CoA + FADH2 (R07888, EC 1.3.3.6). Catalysed by acyl-CoA oxidase: VSH64_29755.
3-Oxo-OPC8-CoA <=> OPC6-CoA. OPC6-CoA + Acetyl-CoA <=> CoA + 3-Oxo-OPC8-CoA (R07891, EC 2.3.1.16). Catalysed by acetyl-CoA acyltransferase: VSH64_02505.
OPC6-CoA <=> trans-2-Enoyl-OPC6-CoA. OPC6-CoA + FAD <=> trans-2-Enoyl-OPC6-CoA + FADH2 (R07892, EC 1.3.3.6). Catalysed by acyl-CoA oxidase: VSH64_29755.
3-Oxo-OPC6-CoA <=> OPC4-CoA. OPC4-CoA + Acetyl-CoA <=> CoA + 3-Oxo-OPC6-CoA (R07895, EC 2.3.1.16). Catalysed by acetyl-CoA acyltransferase: VSH64_02505.
OPC4-CoA <=> trans-2-Enoyl-OPC4-CoA. OPC4-CoA + FAD <=> trans-2-Enoyl-OPC4-CoA + FADH2 (R07896, EC 1.3.3.6). Catalysed by acyl-CoA oxidase: VSH64_29755.
3-Oxo-OPC4-CoA <=> (+)-7-Isojasmonic acid CoA. (+)-7-Isojasmonic acid CoA + Acetyl-CoA <=> CoA + 3-Oxo-OPC4-CoA (R07899, EC 2.3.1.16). Catalysed by acetyl-CoA acyltransferase: VSH64_02505.
Acetyl-CoA <=> Pyruvate. 2 Reduced ferredoxin + Acetyl-CoA + CO2 + 2 H+ <=> 2 Oxidized ferredoxin + Pyruvate + CoA (R01196, EC 1.2.7.11). Catalysed by 2-oxoglutarate/2-oxoacid ferredoxin oxidoreductase subunit alpha: VSH64_40340; 2-oxoglutarate/2-oxoacid ferredoxin oxidoreductase subunit beta: VSH64_40335.
(2S)-Ethylmalonyl-CoA <=> (2R)-Ethylmalonyl-CoA (R09979, EC 5.1.99.1). Catalysed by methylmalonyl-CoA/ethylmalonyl-CoA epimerase: mce.
2-Oxoglutarate <=> L-Glutamate. L-Glutamate + NADP+ + H2O <=> 2-Oxoglutarate + Ammonia + NADPH + H+ (R00248, EC 1.4.1.13, 1.4.1.4). Catalysed by glutamate dehydrogenase (NADP+): gdhA (VSH64_11925); glutamate synthase (NADPH) large chain: gltB (VSH64_00725), gltB (VSH64_24510).
L-Glutamate <=> L-threo-3-Methylaspartate. L-threo-3-Methylaspartate <=> L-Glutamate (R00262, EC 5.4.99.1). Catalysed by methylaspartate mutase sigma subunit: VSH64_31470; methylaspartate mutase epsilon subunit: VSH64_31475.
D-Erythrose 4-phosphate + Glycerone phosphate <=> Sedoheptulose 1,7-bisphosphate. Sedoheptulose 1,7-bisphosphate <=> Glycerone phosphate + D-Erythrose 4-phosphate (R01829, EC 4.1.2.13). Catalysed by fructose-bisphosphate aldolase, class II: VSH64_03485.
5'-Methylthioadenosine <=> S-Methyl-5-thio-D-ribose 1-phosphate. 5'-Methylthioadenosine + Orthophosphate <=> Adenine + S-Methyl-5-thio-D-ribose 1-phosphate (R01402, EC 2.4.2.28). Catalysed by purine-nucleoside/S-methyl-5'-thioadenosine phosphorylase / adenosine deaminase: pgeF.
S-Methyl-5-thio-D-ribose 1-phosphate <=> S-Methyl-5-thio-D-ribulose 1-phosphate (R04420, EC 5.3.1.23). Catalysed by methylthioribose-1-phosphate isomerase: mtnA (VSH64_24470).
Cobalt-sirohydrochlorin <=> Cobalt-factor III. Cobalt-sirohydrochlorin + S-Adenosyl-L-methionine <=> Cobalt-factor III + S-Adenosyl-L-homocysteine (R05808, EC 2.1.1.151). Catalysed by precorrin-2 C20-methyltransferase / precorrin-3B C17-methyltransferase: VSH64_24650.
Cobalt-precorrin 4 <=> Cobalt-precorrin 5A. Cobalt-precorrin 4 + S-Adenosyl-L-methionine <=> Cobalt-precorrin 5A + S-Adenosyl-L-homocysteine (R05810, EC 2.1.1.271). Catalysed by precorrin-4/cobalt-precorrin-4 C11-methyltransferase: cobM.
Cobalt-dihydro-precorrin 6 <=> Cobalt-precorrin 7. Cobalt-dihydro-precorrin 6 + S-Adenosyl-L-methionine <=> Cobalt-precorrin 7 + S-Adenosyl-L-homocysteine + CO2 (R07774, EC 2.1.1.196). Catalysed by precorrin-6B C5,15-methyltransferase / cobalt-precorrin-6B C5,C15-methyltransferase: cbiE.
Cobalt-precorrin 7 <=> Cobalt-precorrin 8. Cobalt-precorrin 7 + S-Adenosyl-L-methionine <=> Cobalt-precorrin 8 + S-Adenosyl-L-homocysteine (R07775, EC 2.1.1.289). Catalysed by precorrin-6B C5,15-methyltransferase / cobalt-precorrin-6B C5,C15-methyltransferase: cbiE.
Cobyrinate <=> Cob(II)yrinate a,c diamide. Cobyrinate + 2 L-Glutamine + 2 ATP + 2 H2O <=> Cob(II)yrinate a,c diamide + 2 L-Glutamate + 2 ADP + 2 Orthophosphate (R05815, EC 6.3.5.11). Catalysed by cobyrinic acid a,c-diamide synthase: VSH64_24600.
15-cis-Phytoene <=> all-trans-Phytofluene. 15-cis-Phytoene + Acceptor <=> all-trans-Phytofluene + Reduced acceptor (R09692, EC 1.3.99.28, 1.3.99.29, 1.3.99.31). Catalysed by phytoene desaturase: crtI (VSH64_00790).
all-trans-Phytofluene <=> all-trans-zeta-Carotene. all-trans-Phytofluene + Acceptor <=> all-trans-zeta-Carotene + Reduced acceptor (R04787, EC 1.3.99.28, 1.3.99.29, 1.3.99.31). Catalysed by phytoene desaturase: crtI.
all-trans-zeta-Carotene <=> all-trans-Neurosporene. all-trans-zeta-Carotene + Reduced acceptor + Oxygen <=> all-trans-Neurosporene + 2 H2O + Acceptor (R04798, EC 1.3.99.26, 1.3.99.28, 1.3.99.31). Catalysed by phytoene desaturase: crtI.
all-trans-Neurosporene <=> Lycopene. all-trans-Neurosporene + Reduced acceptor + Oxygen <=> Lycopene + Acceptor + 2 H2O (R04800, EC 1.3.99.26, 1.3.99.31). Catalysed by phytoene desaturase: crtI.
trans-Anhydromevalonate 5-phosphate <=> Isopentenyl phosphate. trans-Anhydromevalonate 5-phosphate <=> Isopentenyl phosphate + CO2 (R12895, EC 4.1.1.126). Catalysed by flavin prenyltransferase: VSH64_14650.
5-Aminopentanoate <=> 5-Oxopentanoate. 5-Aminopentanoate + 2-Oxoglutarate <=> 5-Oxopentanoate + L-Glutamate (R02274, EC 2.6.1.48). Catalysed by 4-aminobutyrate aminotransferase / (S)-3-amino-2-methylpropionate transaminase / 5-aminovalerate transaminase: gabT.
5-Oxopentanoate <=> Glutarate. 5-Oxopentanoate + NAD+ + H2O <=> Glutarate + NADH + H+ (R02401, EC 1.2.1.20). Catalysed by succinate-semialdehyde dehydrogenase / glutarate-semialdehyde dehydrogenase: VSH64_20790.
(S)-2-Hydroxyglutarate <=> 2-Oxoglutarate. (S)-2-Hydroxyglutarate + Quinone <=> 2-Oxoglutarate + Hydroquinone (R12217, EC 1.1.5.13). Catalysed by (S)-2-hydroxyglutarate dehydrogenase: lhgO (VSH64_38085).
Glutaryl-CoA <=> Crotonoyl-CoA. Glutaryl-CoA + Electron-transferring flavoprotein <=> Crotonoyl-CoA + Reduced electron-transferring flavoprotein + CO2 (R02488, EC 1.3.8.6). Catalysed by glutaryl-CoA dehydrogenase: VSH64_00535.
L-Lysine <=> D-Lysine (R00460, EC 5.1.1.10). Catalysed by amino-acid racemase: VSH64_27945.
Protoporphyrinogen IX <=> Protoporphyrin. Protoporphyrinogen IX + 3 Oxygen <=> Protoporphyrin + 3 Hydrogen peroxide (R03222, EC 1.3.3.4). Catalysed by protoporphyrinogen/coproporphyrinogen III oxidase: hemG.
Glycolate + Oxygen <=> Glyoxylate + Hydrogen peroxide (R00475, EC 1.1.3.15). Catalysed by glycolate dehydrogenase FAD-linked subunit: VSH64_25640.
3-Ketoglutaryl-[acp] methyl ester <=> 3-Hydroxyglutaryl-[acp] methyl ester. 3-Ketoglutaryl-[acp] methyl ester + NADPH + H+ <=> 3-Hydroxyglutaryl-[acp] methyl ester + NADP+ (R10116, EC 1.1.1.100). Catalysed by 3-oxoacyl-[acyl-carrier protein] reductase: VSH64_44745.
3-Ketopimeloyl-[acp] methyl ester <=> 3-Hydroxypimeloyl-[acp] methyl ester. 3-Ketopimeloyl-[acp] methyl ester + NADPH + H+ <=> 3-Hydroxypimeloyl-[acp] methyl ester + NADP+ (R10120, EC 1.1.1.100). Catalysed by 3-oxoacyl-[acyl-carrier protein] reductase: VSH64_44745.
D-Ribulose 1-phosphate <=> Glycerone phosphate. D-Ribulose 1-phosphate <=> Glycerone phosphate + Glycolaldehyde (R12696, EC 4.1.2.17). Catalysed by L-fuculose-phosphate aldolase: VSH64_33295.
GTP <=> 2,5-Diamino-6-(5-phospho-D-ribosylamino)pyrimidin-4(3H)-one. GTP + 4 H2O <=> Formate + 2,5-Diamino-6-(5-phospho-D-ribosylamino)pyrimidin-4(3H)-one + 2 Orthophosphate (R00425, EC 3.5.4.25). Catalysed by GTP cyclohydrolase II: ribA (VSH64_15250), ribA (VSH64_44400).
5-Amino-6-(1-D-ribitylamino)uracil + L-3,4-Dihydroxybutan-2-one 4-phosphate <=> 6,7-Dimethyl-8-(D-ribityl)lumazine. 5-Amino-6-(1-D-ribitylamino)uracil + L-3,4-Dihydroxybutan-2-one 4-phosphate <=> 6,7-Dimethyl-8-(D-ribityl)lumazine + 2 H2O + Orthophosphate (R04457, EC 2.5.1.78). Catalysed by 6,7-dimethyl-8-ribityllumazine synthase: ribH (VSH64_03195).
Riboflavin <=> FMN. ATP + Riboflavin <=> ADP + FMN (R00549, EC 2.7.1.26). Catalysed by riboflavin kinase / FMN adenylyltransferase: VSH64_01745, VSH64_20485.
FMN <=> FAD. ATP + FMN <=> Diphosphate + FAD (R00161, EC 2.7.7.2). Catalysed by riboflavin kinase / FMN adenylyltransferase: VSH64_01745, VSH64_20485.
4-Hydroxy-3-polyprenylbenzoate <=> 2-Polyprenylphenol. 2-Polyprenylphenol + CO2 <=> 4-Hydroxy-3-polyprenylbenzoate (R04985, EC 4.1.1.98). Catalysed by flavin prenyltransferase: VSH64_14650.
2-Methoxy-6-all-trans-polyprenyl-1,4-benzoquinol <=> 5-Methoxy-2-methyl-3-(all-trans-polyprenyl)benzene-1,4-diol. S-Adenosyl-L-methionine + 2-Methoxy-6-all-trans-polyprenyl-1,4-benzoquinol <=> S-Adenosyl-L-homocysteine + 5-Methoxy-2-methyl-3-(all-trans-polyprenyl)benzene-1,4-diol (R09737, EC 2.1.1.201). Catalysed by demethylmenaquinone methyltransferase / 2-methoxy-6-polyprenyl-1,4-benzoquinol methylase: VSH64_40225.
D-Xylulose <=> D-Xylulose 5-phosphate. ATP + D-Xylulose <=> ADP + D-Xylulose 5-phosphate (R01639, EC 2.7.1.17). Catalysed by xylulokinase: VSH64_18130, xylB (VSH64_41240).
O-Succinyl-L-homoserine <=> L-Cystathionine. O-Succinyl-L-homoserine + L-Cysteine <=> L-Cystathionine + Succinate (R03260, EC 2.5.1.48). Catalysed by cystathionine gamma-synthase: VSH64_37430.
L-Homoserine <=> O-Phospho-L-homoserine. ATP + L-Homoserine <=> ADP + O-Phospho-L-homoserine (R01771, EC 2.7.1.39). Catalysed by homoserine kinase: thrB (VSH64_28315).
L-Homocysteine <=> L-Methionine. 5-Methyltetrahydrofolate + L-Homocysteine <=> Tetrahydrofolate + L-Methionine (R00946, EC 2.1.1.13). Catalysed by 5-methyltetrahydrofolate--homocysteine methyltransferase: metH (VSH64_04575).
L-Homocysteine <=> L-Methionine. 5-Methyltetrahydropteroyltri-L-glutamate + L-Homocysteine <=> Tetrahydropteroyltri-L-glutamate + L-Methionine (R04405, EC 2.1.1.14). Catalysed by 5-methyltetrahydropteroyltriglutamate--homocysteine methyltransferase: metE (VSH64_03680).

The pathway described above: Metabolic pathways - Amycolatopsis rhabdoformis
KEGG pathway arhd01100
